Cardiolipin Biosynthesis CL(i-12:0/i-12:0/21:0/a-25:0) (SMP0431141)

Organism: Mus musculus
Category: Metabolite Pathway / Metabolic

Description:
Cardiolipin (CL) is an important component of the inner mitochondrial membrane where it constitutes about 20% of the total lipid composition. It is essential for the optimal function of numerous enzymes that are involved in mitochondrial energy metabolism (Wikipedia). Cardiolipin biosynthesis occurs mainly in the mitochondria, but there also exists an alternative synthesis route for CDP-diacylglycerol that takes place in the endoplasmic reticulum. This second route may supplement this pathway. All membrane-localized enzymes are coloured dark green in the image. First, dihydroxyacetone phosphate (or glycerone phosphate) from glycolysis is used by the cytosolic enzyme glycerol-3-phosphate dehydrogenase [NAD(+)] to synthesize sn-glycerol 3-phosphate. Second, the mitochondrial outer membrane enzyme glycerol-3-phosphate acyltransferase esterifies an acyl-group to the sn-1 position of sn-glycerol 3-phosphate to form 1-acyl-sn-glycerol 3-phosphate (lysophosphatidic acid or LPA). Third, the enzyme 1-acyl-sn-glycerol-3-phosphate acyltransferase converts LPA into phosphatidic acid (PA or 1,2-diacyl-sn-glycerol 3-phosphate) by esterifying an acyl-group to the sn-2 position of the glycerol backbone. PA is then transferred to the inner mitochondrial membrane to continue cardiolipin synthesis. Fourth, magnesium-dependent phosphatidate cytidylyltransferase catalyzes the conversion of PA into CDP-diacylglycerol. Fifth, CDP-diacylglycerol--glycerol-3-phosphate 3-phosphatidyltransferase synthesizes phosphatidylglycerophosphate (PGP). Sixth, phosphatidylglycerophosphatase and protein-tyrosine phosphatase dephosphorylates PGP to form phosphatidylglycerol (PG). Last, cardiolipin synthase catalyzes the synthesis of cardiolipin by transferring a phosphatidyl group from a second CDP-diacylglycerol to PG. It requires a divalent metal cation cofactor.

Proteins:
Glycerol-3-phosphate dehydrogenase [NAD(+)], cytoplasmic (Gpd1, P13707); Glycerol-3-phosphate dehydrogenase [NAD(+)], cytoplasmic (Gpd1, Q5DTS5); 1-Acyl-sn-glycerol-3-phosphate acyltransferase epsilon (Agpat5, Q9D1E8); 1-acyl-sn-glycerol-3-phosphate acyltransferase epsilon (Agpat5, Q8CGN6); Phosphatidate cytidylyltransferase 2 (Cds2, Q99L43); Phosphatidate cytidylyltransferase 2 (Cds2, Q6NSU1); CDP-diacylglycerol--glycerol-3-phosphate 3-phosphatidyltransferase, mitochondrial (Pgs1, Q8BHF7); CDP-diacylglycerol--glycerol-3-phosphate 3-phosphatidyltransferase, mitochondrial (Pgs1, Q8R4R7); Phosphatidylglycerophosphatase and protein-tyrosine phosphatase 1 (Ptpmt1, Q66GT5); Phosphatidylglycerophosphatase and protein-tyrosine phosphatase 1 (Ptpmt1, Q9D622); Glycerol-3-phosphate acyltransferase; Cardiolipin synthase

Genes in the diagram:
Gpam, Crls1

Metabolites:
CDP-DG(i-12:0/i-12:0); Coenzyme A; Cytidine monophosphate; Cytidine triphosphate; Dihydroxyacetone phosphate; Glycerol 3-phosphate; Hydrogen Ion; Isododecanoyl-CoA; LysoPA(i-12:0/0:0); NAD; NADH; PA(i-12:0/i-12:0); PG(16:0/16:0); PGP(i-12:0/i-12:0); Phosphate; Pyrophosphate; Water

Reactions among these elements:
1. Dihydroxyacetone phosphate + NADH => Glycerol 3-phosphate + NAD; catalysed by Glycerol-3-phosphate dehydrogenase [NAD(+)], cytoplasmic (Gpd1)
2. Isododecanoyl-CoA + Glycerol 3-phosphate => Coenzyme A + LysoPA(i-12:0/0:0); catalysed by Glycerol-3-phosphate acyltransferase
3. LysoPA(i-12:0/0:0) + Isododecanoyl-CoA => PA(i-12:0/i-12:0) + Coenzyme A; catalysed by 1-Acyl-sn-glycerol-3-phosphate acyltransferase epsilon
4. Cytidine triphosphate + PA(i-12:0/i-12:0) => Pyrophosphate + CDP-DG(i-12:0/i-12:0); catalysed by Phosphatidate cytidylyltransferase 2
5. CDP-DG(i-12:0/i-12:0) + Glycerol 3-phosphate => PGP(i-12:0/i-12:0) + Cytidine monophosphate; catalysed by CDP-diacylglycerol--glycerol-3-phosphate 3-phosphatidyltransferase, mitochondrial

References:
PMID 3027100, PMID 3755721, PMID 3015943, PMID 1721057, PMID 16682971, PMID 16141072